One subsystem of 39485.0 (lanl/friendlyNets), a genome-scale metabolic model of Lachnospira eligens: 3 reactions and 2 genes.
The model file names no subsystems; reactions are grouped by the subsystem or pathway that their identifiers have in BiGG, VMH, KEGG or MetaCyc, so a group may be only a fragment of its pathway.

1. carbonate hydro-lyase (carbon-dioxide-forming), EC 4.2.1.1
   H+ + H2CO3 <-> H2O + CO2  (cytosol)
   Genes: UEA96598.1

2. ammonia:NAD+ oxidoreductase, EC 1.7.1.10, 1.7.99.1
   H2O + NAD + NH3 <-> Hydroxylamine + NADH + 2 H+  (cytosol)
   Genes: UEA98655.1

3. carbamate hydro-lyase, EC 3.5.1.110, 4.2.1.104
   Carbamate + 2 H+ -> CO2 + NH3  (cytosol)

Genes: UEA96598.1, UEA98655.1

Subsystem: Nitrogen metabolism